One subsystem of 2702.489 (emmamglass/bacterialvaginosis_interactions), a genome-scale metabolic model of Gardnerella vaginalis: 3 reactions and 3 genes.
The model file names no subsystems; reactions are grouped by the subsystem or pathway that their identifiers have in BiGG, VMH, KEGG or MetaCyc, so a group may be only a fragment of its pathway.
Identifiers like lagg:B0E33_10030 are KEGG genes, often of other species, which seem to stand in for this genome's matching genes.

1. nitrosobenzene:NADP+ oxidoreductase, EC 1.7.1.-
   Nitrobenzol + NADPH + H+ <=> Nitrosobenzene + H2O + NADP  (cytosol)
   Genes: ag:AAK26512

2. hydroxylaminobenzene:NADP+ oxidoreductase, EC 1.7.1.-
   NADPH + H+ + Nitrosobenzene <=> N-Hydroxyarylamine + NADP  (cytosol)
   Genes: ag:AAK26512

3. Acylamide aminohydrolase, EC 3.5.1.4
   Benzamide + H2O => Benzoate + NH3  (cytosol)
   Genes: lagg:B0E33_10030 or vei:Veis_0353

Genes: ag:AAK26512, lagg:B0E33_10030, vei:Veis_0353

Subsystem: Aminobenzoate degradation